One subsystem of EMBL GEMs Pseudomonas massiliensis CB1, a genome-scale metabolic model of Pseudomonas massiliensis CB1: 3 reactions and 3 genes.
The model file names no subsystems; reactions are grouped by the subsystem or pathway that their identifiers have in BiGG, VMH, KEGG or MetaCyc, so a group may be only a fragment of its pathway.

1. Pyruvate carboxylase, EC 6.4.1.1
   ATP + Bicarbonate + Pyruvate => ADP + H+ + Oxaloacetate + Phosphate  (cytosol)
   Genes: WP_040260373.1

2. Pyruvate dehydrogenase (dihydrolipoamide dehydrogenase) reversible, EC 1.8.1.4
   NAD+ + Dihydrolipoamide => H+ + NADH + Lipoamide  (cytosol)
   Genes: WP_040262771.1

3. Oxoglutarate dehydrogenase (lipoamide), EC 1.2.4.2
   2-Oxoglutarate + H+ + Lipoamide <=> CO2 + S Succinyldihydrolipoamide  (cytosol)
   Genes: WP_040262768.1

Subsystem: TCA cycle